Selenocompound metabolism in Synechococcus sp. (strain ATCC 27144 / PCC 6301 / SAUG 1402/1)
Subsystem of Path2Models BMID000000140495, a genome-scale metabolic model of Synechococcus sp. (strain ATCC 27144 / PCC 6301 / SAUG 1402/1). It holds 9 reactions and 7 genes.
The model assigns no subsystems; reactions are grouped by the KEGG pathway of their KEGG reaction, so a group may be only a fragment of its pathway. Arrows are two-way because the pipeline did not curate directions.

1. Hydrogen selenide:NADP+ oxidoreductase, EC 1.8.1.2, 1.8.1.9
   2 H(+) + 3 H2O + 3 NADP(+) + hydrogen selenide <-> 5 H(+) + selenous acid + 3 NADPH  (intracellular)
   Genes: syc0901_c
   KEGG R03596

2. R09367
   H(+) + selenous acid + 4 glutathione <-> glutathione disulfide(2-) + 3 H2O + selenodiglutathione(2-)  (intracellular)
   KEGG R09367

3. L-selenocysteine selenide-lyase (L-alanine-forming), EC 4.4.1.16
   H(+) + L-alanine zwitterion + an oxidized electron acceptor + hydrogen selenide <-> AH2 + L-selenocysteine zwitterion  (intracellular)
   Genes: syc2353_c
   KEGG R03599

4. ATP:selenate adenylyltransferase, EC 2.7.7.4
   2 H(+) + selenic acid + ATP <-> 2 H(+) + diphosphate(3-) + adenosine 5'-phosphoselenate  (intracellular)
   Genes: syc1217_c or MetaCyc_GCDQ_1244_MONOMER
   KEGG R04929

5. Selenomethionine:tRNAMet ligase (AMP-forming), EC 6.1.1.10
   diphosphate(3-) + AMP + Sem-tRNA(Met) <-> L-selenomethionine + ATP + tRNA(Met)  (intracellular)
   Genes: syc0408_c
   KEGG R04773

6. 5-methyltetrahydropteroyltri-L-glutamate:L-selenohomocysteine Se-methyltransferase, EC 2.1.1.13, 2.1.1.14
   5 H(+) + L-selenomethionine + tetrahydropteroyltri-L-glutamate(4-) <-> 5 H(+) + selenohomocysteine + 5-methyltetrahydropteroyltri-L-glutamate(4-)  (intracellular)
   Genes: syc0184_c
   KEGG R09365

7. Selenocystathionine L-homocysteine-lyase (deaminating), EC 4.4.1.8
   2 H(+) + NH4(+) + pyruvate + selenohomocysteine <-> 2 H(+) + L-selenocystathionine + H2O  (intracellular)
   Genes: MetaCyc_GCDQ_302_MONOMER
   KEGG R04941

8. Se-methyl-L-selenocysteine methaneselenol-lyase (deaminating; pyruvate-forming), EC 4.4.1.16
   H2O + Se-methyl-L-selenocysteine zwitterion <-> NH4(+) + pyruvate + methylselenol  (intracellular)
   Genes: syc2353_c
   KEGG R09366

9. methaneselenol:NADP+ oxidoreductase, EC 1.8.1.9
   2 H2O + 2 NADP(+) + methylselenol <-> 2 H(+) + Methylselenic acid + 2 NADPH  (intracellular)
   Genes: syc0901_c
   KEGG R09372

Genes: syc0901_c, syc0408_c, syc2353_c, syc1217_c, MetaCyc_GCDQ_1244_MONOMER, syc0184_c, MetaCyc_GCDQ_302_MONOMER